Tryptophan metabolism in Mycobacterium tuberculosis H37Rv
Subsystem of 83332.12 (emmamglass/ProbioticsAndWomensHealth), a genome-scale metabolic model of Mycobacterium tuberculosis H37Rv. It holds 17 reactions and 24 genes.
The model file names no subsystems; reactions are grouped by the subsystem or pathway that their identifiers have in BiGG, VMH, KEGG or MetaCyc, so a group may be only a fragment of its pathway.
Gene identifiers with a prefix, such as axo:NH44784_059091, appear to be sequence matches in KEGG and can belong to other species.

1. Aryl-formylamine amidohydrolase, EC 3.5.1.9
   5-Hydroxy-N-formylkynurenine + H2O <-> 5-Hydroxykynurenine + Formate + H+  (cytosol)
   Genes: axo:NH44784_059091 or boj:CBF45_12455 or bum:AXG89_32005 or mpg:Theba_1320

2. Arylformamidase, EC 3.5.1.9
   N-Formylkynurenine + H2O <-> Formate + L-Kynurenine + H+  (cytosol)
   Genes: axo:NH44784_059091 or boj:CBF45_12455 or bum:AXG89_32005 or mpg:Theba_1320

3. N-Formylanthranilate amidohydrolase, EC 3.5.1.9
   Formylanthranilate + H2O <-> Anthranilate + Formate + H+  (cytosol)
   Genes: axo:NH44784_059091 or boj:CBF45_12455 or bum:AXG89_32005 or mpg:Theba_1320

4. L-Kynurenine hydrolase, EC 3.7.1.3
   L-Kynurenine + H2O -> L-Alanine + H+ + Anthranilate  (cytosol)

5. Indole Acetamide Hydrolase, EC 3.5.1.4
   Indole-3-acetamide + H2O -> Indoleacetate + NH3  (cytosol)
   Genes: vei:Veis_0353 or mtu:Rv2888c or lagg:B0E33_10030 or mtu:Rv2363 or mtu:Rv1263 or mtu:Rv3175 or mtg:MRGA327_20835 or mtu:Rv3375

6. Indole-3-acetaldehyde:NAD+ oxidoreductase, EC 1.2.1.3
   Indoleacetaldehyde + H2O + NAD <-> NADH + 2 H+ + Indoleacetate  (cytosol)
   Genes: mtu:Rv0223c or mtu:Rv0147 or mtu:Rv0768 or parb:CJU94_32300 or mtu:Rv3293

7. 2-Amino-3-carboxymuconate semialdehyde carboxy-lyase, EC 4.1.1.45
   2-Amino-3-carboxymuconate semialdehyde + H+ -> 2-Aminomuconate semialdehyde + CO2  (cytosol)
   Genes: boh:AKI39_12270

8. Hydorogen-peroxide:hydrogen-peroxide oxidoreductase, EC 1.11.1.21, 1.11.1.6
   2 3-Hydroxyanthranilate + 4 O2 -> 2 O2- + Cinnavalininate + 2 H2O2 + 2 H+  (cytosol)
   Genes: rsa:RSal33209_0845 or mtu:Rv1908c

9. 2-Aminomuconate Aminohydrolase, EC 3.5.99.5
   o-Aminomuconate + H2O -> 4-Oxalocrotonate + NH3  (cytosol)
   Genes: sufl:FIL70_14010

10. Indolepyruvate Decarboxylase, EC 4.1.1.43, 4.1.1.74
   Indolepyruvate + H+ <-> CO2 + Indoleacetaldehyde  (cytosol)
   Genes: ngv:CDO52_11105

11. Tryptamine:Oxygen Oxidoreductase(Deaminating), EC 1.4.3.22, 1.4.3.4, 1.4.3.6
   Tryptamine + H2O + O2 -> NH3 + H2O2 + Indoleacetaldehyde  (cytosol)
   Genes: mtu:Rv3170

12. Serotonin Oxidase, EC 1.4.3.4
   Serotonin + H2O + O2 -> NH3 + H2O2 + 5-Hydroxyindoleacetaldehyde  (cytosol)
   Genes: mtu:Rv3170

13. 5-Hydroxyindoleacetaldehyde:NAD+ oxidoreductase, EC 1.2.1.3
   5-Hydroxyindoleacetaldehyde + H2O + NAD <-> 5-Hydroxyindoleacetate + NADH + 2 H+  (cytosol)
   Genes: mtu:Rv0223c or mtu:Rv0147 or mtu:Rv0768 or parb:CJU94_32300 or mtu:Rv3293

14. 3-Hydroxykynurenamine:Oxygen Oxidoreductase(Deaminating)(Flavin-Containing), EC 1.4.3.4
   3-Hydroxykynurenamine + O2 -> Quinoline-4,8-diol + NH3 + H2O2  (cytosol)
   Genes: mtu:Rv3170

15. 5-Hydroxykynurenamine:Oxygen Oxidoreductase(Deaminating)(Flavin-Containing), EC 1.4.3.4
   5-Hydroxykynurenamine + O2 -> Quinoline-4,6-diol + NH3 + H2O2  (cytosol)
   Genes: mtu:Rv3170

16. 2-Oxoadipate Dehydrogenase Complex, EC 1.2.4.2, 1.8.1.4, 2.3.1.61
   NAD + CoA + 2-Oxoadipate <-> NADH + CO2 + Glutaryl-CoA  (cytosol)
   Genes: bsd:BLASA_3982

17. L-tryptophan:oxygen 2,3-oxidoreductase (decyclizing), EC 1.13.11.11, 1.13.11.52
   O2 + L-Tryptophan -> N-Formylkynurenine  (cytosol)